0_base (AuReMe/MeneVal): superpathway of allantoin degradation in yeast
Organism: an organism or community that the file does not name
6 reactions and 5 genes.
The model file names no subsystems; reactions are grouped by the subsystem or pathway that their identifiers have in BiGG, VMH, KEGG or MetaCyc, so a group may be only a fragment of its pathway.

1. Allantoinase (ALLANTOINASE-RXN)
   (S)-(+)-allantoin + H2O -> allantoate + H+  (cytosol)
   Genes: c0626

2. Allantoate amidinohydrolase (ALLANTOICASE-RXN)
   allantoate + H2O -> urea + (S)-ureidoglycolate  (cytosol)
   Genes: c0630

3. (-)-Ureidoglycolate urea-lyase (UREIDOGLYCOLATE-LYASE-RXN)
   (S)-ureidoglycolate -> urea + glyoxylate  (cytosol)
   Genes: c0620

4. Urea carboxylase (UREA-CARBOXYLASE-RXN)
   H2O + CO2 + ATP + urea -> ADP + 2 H+ + phosphate + urea-1-carboxylate  (cytosol)
   Genes: c0791

5. Urea-1-carboxylate amidohydrolase (ALLOPHANATE-HYDROLASE-RXN)
   H2O + urea-1-carboxylate + 3 H+ -> 2 CO2 + 2 ammonium  (cytosol)
   Genes: (c0791) or (c0790)

6. RXN-20065
   urea-1-carboxylate + H2O -> H+ + 2 carbamate  (cytosol)
   Genes: (c0790) or (c0791)

Genes: c0630, c0626, c0791, c0790, c0620